AGORA 1.03 Pseudomonas monteilii QM: Lipopolysaccharide biosynthesis
Organism: Pseudomonas monteilii QM
30 reactions and 20 genes.

reaction | equation | compartment | EC | gene rule | PMID
KDOPSr: 3-deoxy-D-manno-octulosonic-acid 8-phosphate synthease, reversible | D-Arabinose 5-phosphate + H2O + Phosphoenolpyruvate ⇌ 3-Deoxy-D-manno-octulosonate 8-phosphate + phosphate | cytosol | - | g.24403.CDS.1572 | -
KDOPP: 3-deoxy-manno-octulosonate-8-phosphatase | H2O + 3-Deoxy-D-manno-octulosonate 8-phosphate → 3-Deoxy-D-manno-2-octulosonate + phosphate | cytosol | 3.1.3.45 | g.24403.CDS.2004 | -
KDOCT2: 3-deoxy-manno-octulosonate cytidylyltransferase | CTP + 3-Deoxy-D-manno-2-octulosonate → CMP-3-deoxy-D-manno-octulosonate + Diphosphate | cytosol | 2.7.7.38 | ((g.24403.CDS.4855)) or ((g.24403.CDS.2791 or g.24403.CDS.2079)) | -
CDOSKT: 3-deoxy-D-manno-octulosonic acid transferase | CMP-3-deoxy-D-manno-octulosonate + KDO-lipid IV(A) ⇌ CMP + H+ + KDO(2)-lipid IV(A) | cytosol | - | g.24403.CDS.1529 | -
EDTXS1: Endotoxin Synthesis (lauroyl transferase) | Dodecanoyl-ACP (n-C12:0ACP) + KDO(2)-lipid IV(A) → acyl carrier protein + KDO(2)-lipid IV(A) with laurate | cytosol | 2.3.1.241 | g.24403.CDS.1061 | -
EDTXS2: Endotoxin Synthesis (myristoyl transferase) | KDO(2)-lipid IV(A) with laurate + Myristoyl-ACP (n-C14:0ACP) → acyl carrier protein + KDO(2)-lipid (A) | cytosol | 2.3.1.243 | unknown gene | -
HEPT1: heptosyltransferase I (LPS core synthesis) | ADP-L-glycero-D-manno-heptose + KDO(2)-lipid (A) → ADP + H+ + heptosyl-kdo2-lipidA | cytosol | 2.4 | g.24403.CDS.3690 | -
HEPT2: heptosyltransferase II (LPS core synthesis) | ADP-L-glycero-D-manno-heptose + heptosyl-kdo2-lipidA → ADP + H+ + heptosyl-heptosyl-kdo2-lipidA | cytosol | 2 | g.24403.CDS.3168 | -
HEPK1: LPS heptose kinase I (LPS core synthesis) | ATP + heptosyl-heptosyl-kdo2-lipidA → ADP + H+ + phospho-heptosyl-heptosyl-kdo2-lipidA | cytosol | - | g.24403.CDS.3236 | -
HEPT3: heptosyltransferase III (LPS core synthesis) | ADP-L-glycero-D-manno-heptose + phospho-heptosyl-heptosyl-kdo2-lipidA → ADP + H+ + heptosyl-phospho-heptosyl-heptosyl-kdo2-lipidA | cytosol | - | unknown gene | -
HEPK2: LPS heptose kinase II (LPS core synthesis) | ATP + heptosyl-phospho-heptosyl-heptosyl-kdo2-lipidA → ADP + H+ + phospho-heptosyl-phospho-heptosyl-heptosyl-kdo2-lipidA | cytosol | - | unknown gene | -
MOAT3C: 3-deoxy-D-manno-octulosonic acid transferase III (LPS core biosynthesis) | CMP-3-deoxy-D-manno-octulosonate + phospho-heptosyl-phospho-heptosyl-heptosyl-kdo2-lipidA → CMP + H+ + kdo-phospho-heptosyl-phospho-heptosyl-heptosyl-kdo2-lipidA | cytosol | - | g.24403.CDS.4194 | -
RHAT1: rhamnosyltransferase I (LPS core biosynthesis) | dTDP-L-rhamnose + kdo-phospho-heptosyl-phospho-heptosyl-heptosyl-kdo2-lipidA → dTDP + H+ + inner core oligosaccharide lipid A (E coli) | cytosol | - | unknown gene | -
GLCTR1: glucosyltransferase I (LPS core synthesis) | inner core oligosaccharide lipid A (E coli) + UDPglucose → glucosyl-inner core oligosaccharide lipid A + H+ + UDP | cytosol | - | g.24403.CDS.3402 | -
GALT1: galactosyltransferase I (LPS core synthesis) | glucosyl-inner core oligosaccharide lipid A + UDPglucose → galactosyl-glucosyl-inner core oligosaccharide lipid A + H+ + UDP | cytosol | - | unknown gene | -
GLCTR2: glucosyltransferase II (LPS core synthesis) | galactosyl-glucosyl-inner core oligosaccharide lipid A + UDPglucose → glucosyl-galactosyl-glucosyl-inner core oligosaccharide lipid A + H+ + UDP | cytosol | - | unknown gene | -
GLCTR3: glucosyltransferase III (LPS core synthesis) | glucosyl-galactosyl-glucosyl-inner core oligosaccharide lipid A + UDPglucose → glucosyl-glucosyl-galactosyl-glucosyl-inner core oligosaccharide lipid A + H+ + UDP | cytosol | - | unknown gene | -
HEPT4: heptosyltransferase IV (LPS core synthesis) | ADP-L-glycero-D-manno-heptose + glucosyl-glucosyl-galactosyl-glucosyl-inner core oligosaccharide lipid A → ADP + core oligosaccharide lipid A + H+ | cytosol | 2.4.1.56 | unknown gene | -
MOAT: 3-deoxy-D-manno-octulosonic acid transferase | CMP-3-deoxy-D-manno-octulosonate + 2,3,23-Tetrakis(beta-hydroxymyristoyl)-D-glucosaminyl-1,6-beta-D-glucosamine 1,4-bisphosphate → CMP + H+ + KDO-lipid IV(A) | cytosol | 2.4.99.12 | g.24403.CDS.1529 | -
S7PIr: sedoheptulose 7-phosphate isomerase (reversible) | Sedoheptulose 7-phosphate ⇌ D-Glycero-D-manno-heptose 7-phosphate | cytosol | - | unknown gene | -
GMHEPK: D-glycero-D-manno-heptose 7-phosphate kinase | ATP + D-Glycero-D-manno-heptose 7-phosphate → ADP + D-Glycero-D-manno-heptose 1,7-bisphosphate + H+ | cytosol | - | unknown gene | -
GMHEPPA: D-glycero-D-manno-heptose 1,7-bisphosphate phosphatase | D-Glycero-D-manno-heptose 1,7-bisphosphate + H2O → D-Glycero-D-manno-heptose 1-phosphate + phosphate | cytosol | - | g.24403.CDS.1141 | -
GMHEPAT: D-glycero-D-manno-hepose 1-phosphate adenyltransferase | ATP + D-Glycero-D-manno-heptose 1-phosphate + H+ → ADP-D-glycero-D-manno-heptose + Diphosphate | cytosol | 2.7.7.70 | unknown gene | -
AGMHE: ADP-D-glycero-D-manno-heptose epimerase | ADP-D-glycero-D-manno-heptose → ADP-L-glycero-D-manno-heptose | cytosol | 5.1.3.20 | unknown gene | -
TDPDRRr: dTDP-4-dehydrorhamnose reductase, reversible | dTDP-4-dehydro-6-deoxy-L-mannose(2-) + H+ + NADPH ⇌ dTDP-L-rhamnose + NADP+ | cytosol | - | ((g.24403.CDS.4253 or g.24403.CDS.4528)) or ((g.24403.CDS.4528 or g.24403.CDS.4253)) | -
UHGADA: UDP-3-O-acetylglucosamine deacetylase | H2O + UDP-3-O-(3-hydroxytetradecanoyl)-N-acetylglucosamine → acetate + UDP-3-O-(3-hydroxytetradecanoyl)-D-glucosamine | cytosol | 3.5.1.108 | g.24403.CDS.2759 | -
U23GAAT: UDP-3-O-(3-hydroxymyristoyl)glucosamine acyltransferase | (R)-3-Hydroxytetradecanoyl-[acyl-carrier protein] + UDP-3-O-(3-hydroxytetradecanoyl)-D-glucosamine → acyl carrier protein + H+ + UDP-2,3-bis(3-hydroxytetradecanoyl)glucosamine | cytosol | 2.3.1.191 | g.24403.CDS.2497 | -
LPADSS: Lipid A disaccaride synthase | 2,3-Bis(3-hydroxytetradecanoyl)-beta-D-glucosaminyl 1-phosphate + UDP-2,3-bis(3-hydroxytetradecanoyl)glucosamine → H+ + Lipid A Disaccharide + UDP | cytosol | 2.4.1.182 | g.24403.CDS.2985 | -
TDSK: Tetraacyldisaccharide 4kinase | ATP + Lipid A Disaccharide → ADP + H+ + 2,3,23-Tetrakis(beta-hydroxymyristoyl)-D-glucosaminyl-1,6-beta-D-glucosamine 1,4-bisphosphate | cytosol | 2.7.1.130 | g.24403.CDS.4921 | -
USHD: UDP-sugar hydrolase | H2O + UDP-2,3-bis(3-hydroxytetradecanoyl)glucosamine → 2 H+ + 2,3-Bis(3-hydroxytetradecanoyl)-beta-D-glucosaminyl 1-phosphate + UMP | cytosol | 3.6.1.54 | g.24403.CDS.3425 | -

Genes: g.24403.CDS.1529, g.24403.CDS.1061, g.24403.CDS.3402, g.24403.CDS.1141, g.24403.CDS.3236, g.24403.CDS.3690, g.24403.CDS.3168, g.24403.CDS.4855, g.24403.CDS.2791, g.24403.CDS.2079, g.24403.CDS.2004, g.24403.CDS.1572, g.24403.CDS.2985, g.24403.CDS.4194, g.24403.CDS.4253, g.24403.CDS.4528, g.24403.CDS.4921, g.24403.CDS.2497, g.24403.CDS.2759, g.24403.CDS.3425